Cardiolipin Biosynthesis CL(i-13:0/19:0/i-22:0/i-22:0) (SMP0245642, PW247398)

Organism: Homo sapiens
Category: Metabolite Pathway / Metabolic

Summary
Cardiolipin (CL) is an important component of the inner mitochondrial membrane where it constitutes about 20% of the total lipid composition. It is essential for the optimal function of numerous enzymes that are involved in mitochondrial energy metabolism (Wikipedia). Cardiolipin biosynthesis occurs mainly in the mitochondria, but there also exists an alternative synthesis route for CDP-diacylglycerol that takes place in the endoplasmic reticulum. This second route may supplement this pathway. All membrane-localized enzymes are coloured dark green in the image. First, dihydroxyacetone phosphate (or glycerone phosphate) from glycolysis is used by the cytosolic enzyme glycerol-3-phosphate dehydrogenase [NAD(+)] to synthesize sn-glycerol 3-phosphate. Second, the mitochondrial outer membrane enzyme glycerol-3-phosphate acyltransferase esterifies an acyl-group to the sn-1 position of sn-glycerol 3-phosphate to form 1-acyl-sn-glycerol 3-phosphate (lysophosphatidic acid or LPA). Third, the enzyme 1-acyl-sn-glycerol-3-phosphate acyltransferase converts LPA into phosphatidic acid (PA or 1,2-diacyl-sn-glycerol 3-phosphate) by esterifying an acyl-group to the sn-2 position of the glycerol backbone. PA is then transferred to the inner mitochondrial membrane to continue cardiolipin synthesis. Fourth, magnesium-dependent phosphatidate cytidylyltransferase catalyzes the conversion of PA into CDP-diacylglycerol. Fifth, CDP-diacylglycerol--glycerol-3-phosphate 3-phosphatidyltransferase synthesizes phosphatidylglycerophosphate (PGP). Sixth, phosphatidylglycerophosphatase and protein-tyrosine phosphatase dephosphorylates PGP to form phosphatidylglycerol (PG). Last, cardiolipin synthase catalyzes the synthesis of cardiolipin by transferring a phosphatidyl group from a second CDP-diacylglycerol to PG. It requires a divalent metal cation cofactor.

Proteins
Glycerol-3-phosphate dehydrogenase [NAD(+)], cytoplasmic (GPD1, P21695); 1-Acyl-sn-glycerol-3-phosphate acyltransferase epsilon (AGPAT5, Q9NUQ2); Phosphatidate cytidylyltransferase 2 (CDS2, O95674); CDP-diacylglycerol--glycerol-3-phosphate 3-phosphatidyltransferase, mitochondrial (PGS1, Q32NB8); Phosphatidylglycerophosphatase and protein-tyrosine phosphatase 1 (PTPMT1, Q8WUK0); Cardiolipin synthase (CRLS1, Q9UJA2); Glycerol-3-phosphate acyltransferase

Genes in the diagram
GPAM

Metabolites
CDP-DG(i-22:0/i-22:0); Coenzyme A; Cytidine monophosphate; Cytidine triphosphate; Dihydroxyacetone phosphate; Glycerol 3-phosphate; Hydrogen Ion; Isotridecanoyl-CoA; LysoPA(i-13:0/0:0); NAD; NADH; Nonadecanoyl-CoA; PG(16:0/16:0); Phosphate; Pyrophosphate; Water

Reactions among these elements
1. Dihydroxyacetone phosphate + NADH => Glycerol 3-phosphate + NAD; catalysed by Glycerol-3-phosphate dehydrogenase [NAD(+)], cytoplasmic (GPD1)
2. Isotridecanoyl-CoA + Glycerol 3-phosphate => Coenzyme A + LysoPA(i-13:0/0:0); catalysed by Glycerol-3-phosphate acyltransferase (GPAM)

References
PMID 16678169, PMID 21173190, PMID 22409430, PMID 18238778, PMID 16460752, PMID 24549054, PMID 7772607, PMID 14702039, PMID 17974005